Lipopolysaccharide Biosynthesis / Recycling in Amycolatopsis japonica
Subsystem of KBase model GCF_000732925.1, a genome-scale metabolic model of Amycolatopsis japonica. It holds 10 reactions.
The model file names no subsystems; reactions are grouped by the subsystem or pathway that their identifiers have in BiGG, VMH, KEGG or MetaCyc, so a group may be only a fragment of its pathway.

reaction | equation | compartment | EC | gene rule | PMID
LPS heptose kinase I (LPS core synthesis) | ATP + heptosyl-heptosyl-kdo2-lipidA => ADP + 4 H+ + phospho-heptosyl-heptosyl-kdo2-lipidA | cytosol | - | - | -
heptosyltransferase III (LPS core synthesis) | ADP-L-glycero-D-manno-heptose + phospho-heptosyl-heptosyl-kdo2-lipidA => ADP + heptosyl-phospho-heptosyl-heptosyl-kdo2-lipidA | cytosol | - | - | -
LPS heptose kinase II (LPS core synthesis) | ATP + heptosyl-phospho-heptosyl-heptosyl-kdo2-lipidA => ADP + H+ + phospho-heptosyl-phospho-heptosyl-heptosyl-kdo2-lipidA | cytosol | - | - | -
3-deoxy-D-manno-octulosonic acid transferase III (LPS core biosynthesis) | CMP-KDO + phospho-heptosyl-phospho-heptosyl-heptosyl-kdo2-lipidA => CMP + H+ + kdo-phospho-heptosyl-phospho-heptosyl-heptosyl-kdo2-lipidA | cytosol | - | - | -
rhamnosyltransferase I (LPS core biosynthesis) | 4 H+ + dTDP-rhamnose + kdo-phospho-heptosyl-phospho-heptosyl-heptosyl-kdo2-lipidA => dTDP + inner core oligosaccharide lipid A | cytosol | - | - | -
glucosyltransferase I (LPS core synthesis) | UDP-glucose + inner core oligosaccharide lipid A => UDP + 4 H+ + glucosyl-inner core oligosaccharide lipid A | cytosol | - | - | -
galactosyltransferase I (LPS core synthesis) | UDP-glucose + glucosyl-inner core oligosaccharide lipid A => UDP + galactosyl-glucosyl-inner core oligosaccharide lipid A | cytosol | - | - | -
glucosyltransferase II (LPS core synthesis) | UDP-glucose + galactosyl-glucosyl-inner core oligosaccharide lipid A => UDP + glucosyl-galactosyl-glucosyl-inner core oligosaccharide lipid A | cytosol | - | - | -
glucosyltransferase III (LPS core synthesis) | UDP-glucose + glucosyl-galactosyl-glucosyl-inner core oligosaccharide lipid A => UDP + glucosyl-glucosyl-galactosyl-glucosyl-inner core oligosaccharide lipid A | cytosol | - | - | -
heptosyltransferase IV (LPS core synthesis) | ADP-L-glycero-D-manno-heptose + glucosyl-glucosyl-galactosyl-glucosyl-inner core oligosaccharide lipid A => ADP + core oligosaccharide lipid A | cytosol | - | - | -